One subsystem of GCA_000297775.1 (dienerlab/2026_strain_course), a genome-scale metabolic model of an organism or community that the file does not name: 3 reactions and 3 genes.

reaction | equation | compartment | EC | gene rule | PMID
ATP:L-aspartate 4-phosphotransferase | ATP + L-Aspartate <=> ADP + 4-Phospho-L-aspartate | cytosol | 2.7.2.4 | JH815519_1_102 | -
L-Aspartate-4-semialdehyde:NADP+ oxidoreductase (phosphorylating) | Phosphate + NADP + L-Aspartate4-semialdehyde <=> H+ + NADPH + 4-Phospho-L-aspartate | cytosol | 1.2.1.11 | JH815519_1_103 | -
L-Aspartate-4-semialdehyde hydro-lyase (adding pyruvate and cyclizing) | Pyruvate + L-Aspartate4-semialdehyde => H2O + H+ + (2S,4S)-4-Hydroxy-2,3,4,5-tetrahydrodipicolinate | cytosol | 4.3.3.7 | JH815520_1_22 | -

Subsystem: dipicolinate biosynthesis